Organism: Mus musculus
Category: Metabolic
Propagated by homology from PW042993

## Description
A triglyceride (TG, triacylglycerol, TAG, or triacylglyceride) is an ester derived from glycerol and three fatty acids. Triglycerides are the main constituents of body fat in humans and other animals, as well as vegetable fat. They are also present in the blood to enable the bidirectional transference of adipose fat and blood glucose from the liver, and are a major component of human skin oils. (Wikipedia) De novo biosynthesis of triglycerides is also known as the phosphatidic acid pathway, and it is mainly associated with the liver and adipose tissue. All membrane-localized enzymes are coloured dark green in the image. First, dihydroxyacetone phosphate (or glycerone phosphate) from glycolysis is used by the cytosolic enzyme glycerol-3-phosphate dehydrogenase [NAD(+)] to synthesize sn-glycerol 3-phosphate. Second, the mitochondrial outer membrane enzyme glycerol-3-phosphate acyltransferase esterifies an acyl-group to the sn-1 position of sn-glycerol 3-phosphate to form 1-acyl-sn-glycerol 3-phosphate (lysophosphatidic acid or LPA). The next three steps are localized to the endoplasmic reticulum membrane. The enzyme 1-acyl-sn-glycerol-3-phosphate acyltransferase converts LPA into phosphatidic acid (1,2-diacyl-sn-glycerol 3-phosphate) by esterifying an acyl-group to the sn-2 position of the glycerol backbone. Next, magnesium-dependent phosphatidate phosphatase catalyzes the conversion of phosphatidic acid into diacylglycerol. Last, the enzyme diacylglycerol O-acyltransferase synthesizes triacylglycerol from diacylglycerol and a fatty acyl-CoA.

## Reactions among these elements
1. Dihydroxyacetone phosphate + NADH => Glycerol 3-phosphate + NAD; catalyst: Glycerol-3-phosphate dehydrogenase [NAD(+)], cytoplasmic (Gpd1)
2. Isodocosanoyl-CoA + Glycerol 3-phosphate => Coenzyme A + LysoPA(i-22:0/0:0); catalyst: Glycerol-3-phosphate acyltransferase (Gpam)
3. LysoPA(i-22:0/0:0) + Anteisopentacosanoyl-CoA => Coenzyme A + PA(i-22:0/a-25:0); catalyst: 1-Acyl-sn-glycerol-3-phosphate acyltransferase
4. PA(i-22:0/a-25:0) + Water => DG(i-22:0/a-25:0/0:0) + Phosphate; catalyst: Phosphatidate phosphatase
5. DG(i-22:0/a-25:0/0:0) + Anteisopentacosanoyl-CoA => TG(i-22:0/a-25:0/a-25:0) + Coenzyme A; catalyst: Diacylglycerol O-acyltransferase

## Proteins
Glycerol-3-phosphate dehydrogenase [NAD(+)], cytoplasmic (Gpd1, P13707)

## Metabolites
Anteisopentacosanoyl-CoA; Coenzyme A; DG(i-22:0/a-25:0/0:0); Dihydroxyacetone phosphate; Glycerol 3-phosphate; Hydrogen Ion; Isodocosanoyl-CoA; LysoPA(i-22:0/0:0); NAD; NADH; PA(i-22:0/a-25:0); Phosphate; TG(i-22:0/a-25:0/a-25:0); Water

Pathway: De Novo Triacylglycerol Biosynthesis TG(i-22:0/a-25:0/a-25:0) (PW150791)